Pathway: Nitrotoluene degradation - Janthinobacterium sp. 17J80-10
KEGG pathway jaj00633
Organism: Janthinobacterium sp. 17J80-10 (Prokaryotes > Bacteria > Betaproteobacteria > Janthinobacterium)
The steps and any description are KEGG's general ones. This genome's genes are matched to them by orthology.
Class: Metabolism > Xenobiotics biodegradation and metabolism

## Reactions
* Trinitrotoluene => 4-Hydroxylamino-2,6-dinitrotoluene. Trinitrotoluene + 2 NADPH + 2 H+ <=> 4-Hydroxylamino-2,6-dinitrotoluene + 2 NADP+ + H2O (R08014, EC 1.-.-.-). Catalysed by N-ethylmaleimide reductase: EKL02_00625.
* Trinitrotoluene => 4-Hydroxylamino-2,6-dinitrotoluene. Trinitrotoluene + 2 NADH + 2 H+ <=> 4-Hydroxylamino-2,6-dinitrotoluene + 2 NAD+ + H2O (R08017, EC 1.-.-.-). Catalysed by N-ethylmaleimide reductase: EKL02_00625.
* Trinitrotoluene => 2-Hydroxylamino-4,6-dinitrotoluene. Trinitrotoluene + 2 NADH + 2 H+ <=> 2-Hydroxylamino-4,6-dinitrotoluene + 2 NAD+ + H2O (R08042, EC 1.-.-.-). Catalysed by N-ethylmaleimide reductase: EKL02_00625.
* 2,4-Dinitrotoluene => 4-Methyl-5-nitrocatechol. 2,4-Dinitrotoluene + NADH + Oxygen + H+ <=> 4-Methyl-5-nitrocatechol + NAD+ + Nitrite (R09233, EC 1.14.12.24). Catalysed by naphthalene 1,2-dioxygenase ferredoxin component: EKL02_16420; naphthalene 1,2-dioxygenase ferredoxin reductase component: EKL02_16445.
